425254.0 (lanl/friendlyNets): Fatty acid elongation
Organism: Cellulosilyticum ruminicola
6 reactions and 2 genes.
The model file names no subsystems; reactions are grouped by the subsystem or pathway that their identifiers have in BiGG, VMH, KEGG or MetaCyc, so a group may be only a fragment of its pathway.

1. (S)-Hydroxydecanoyl-CoA hydro-lyase, EC 4.2.1.17, 4.2.1.74
   (S)-Hydroxydecanoyl-CoA <=> (2E)-Decenoyl-CoA + H2O  (cytosol)
   Genes: WP_054741602.1 or WP_083461233.1

2. (S)-3-Hydroxydodecanoyl-CoA hydro-lyase, EC 4.2.1.17, 4.2.1.74
   (S)-3-Hydroxydodecanoyl-CoA <=> (2E)-Dodecenoyl-CoA + H2O  (cytosol)
   Genes: WP_054741602.1 or WP_083461233.1

3. (S)-3-Hydroxyhexadecanoyl-CoA hydro-lyase, EC 4.2.1.17, 4.2.1.74
   (S)-3-Hydroxyhexadecanoyl-CoA <=> (2E)-Hexadecenoyl-CoA + H2O  (cytosol)
   Genes: WP_054741602.1 or WP_083461233.1

4. (S)-Hydroxyoctanoyl-CoA hydro-lyase, EC 4.2.1.17, 4.2.1.74
   (S)-Hydroxyoctanoyl-CoA <=> (2E)-Octenoyl-CoA + H2O  (cytosol)
   Genes: WP_054741602.1 or WP_083461233.1

5. (S)-3-Hydroxytetradecanoyl-CoA hydro-lyase, EC 4.2.1.17, 4.2.1.74
   (S)-3-Hydroxytetradecanoyl-CoA <=> (2E)-Tetradecenoyl-CoA + H2O  (cytosol)
   Genes: WP_054741602.1 or WP_083461233.1

6. (S)-Hydroxyhexanoyl-CoA hydro-lyase, EC 4.2.1.-, 4.2.1.17, 4.2.1.74
   (S)-Hydroxyhexanoyl-CoA <=> (2E)-Hexenoyl-CoA + H2O  (cytosol)
   Genes: WP_054741602.1 or WP_083461233.1

Genes: WP_054741602.1, WP_083461233.1